One subsystem of bin22.fa_assembly.RAST.mdl (vicru93/Community-scale-metabolic-modelling-in-AD), a genome-scale metabolic model of an organism or community that the file does not name: 3 reactions and 2 genes.
The model file names no subsystems; reactions are grouped by the subsystem or pathway that their identifiers have in BiGG, VMH, KEGG or MetaCyc, so a group may be only a fragment of its pathway.

- L-Alanine <=> D-Alanine in the cytosol. alanine racemase (EC 5.1.1.1), encoded by bin22.fa_assembly.RAST.CDS.84 and bin22.fa_assembly.RAST.CDS.84_mRNA.
- ATP + 2 D-Alanine => ADP + Phosphate + H+ + Ala-Ala in the cytosol. D-AlanineD-Alanine ligase (ADP-forming) (EC 6.3.2.4), no gene assigned.
- Pyruvate + D-Glutamate => 2-Oxoglutarate + D-Alanine in the cytosol. D-Alanine:2-oxoglutarate aminotransferase (EC 2.6.1.21), no gene assigned.

Genes: bin22.fa_assembly.RAST.CDS.84, bin22.fa_assembly.RAST.CDS.84_mRNA

Subsystem: D-Alanine metabolism